Pathway: Metabolic pathways - Spongiibacter taiwanensis (part 1 of 7)
KEGG pathway staw01100
Organism: Spongiibacter taiwanensis (Prokaryotes > Bacteria > other Gammaproteobacteria > Spongiibacter)
Genes are placed on KEGG's reference pathway by orthology. The organism may not use every step.
Only part of this genome's gene assignments is listed here.
Class: Pathway map

[Fatty acid biosynthesis, elongation (module M00083, complete in this genome)]
1) Acetyl-[acyl-carrier protein] + Malonyl-[acyl-carrier protein] <=> Acetoacetyl-[acp]. Acetyl-[acyl-carrier protein] + Malonyl-[acyl-carrier protein] <=> Acetoacetyl-[acp] + CO2 + Acyl-carrier protein (R04355, EC 2.3.1.179, 2.3.1.41). Catalysed by 3-oxoacyl-[acyl-carrier-protein] synthase I: fabB (NCG89_07415); 3-oxoacyl-[acyl-carrier-protein] synthase II: fabF (NCG89_01015).
2) Acetoacetyl-[acp] <=> (3R)-3-Hydroxybutanoyl-[acyl-carrier protein]. (3R)-3-Hydroxybutanoyl-[acyl-carrier protein] + NADP+ <=> Acetoacetyl-[acp] + NADPH + H+ (R04533, EC 1.1.1.100). Catalysed by 3-oxoacyl-[acyl-carrier protein] reductase: fabG (NCG89_01005), NCG89_03370, NCG89_15125, NCG89_16635.
3) (3R)-3-Hydroxybutanoyl-[acyl-carrier protein] <=> But-2-enoyl-[acyl-carrier protein]. (3R)-3-Hydroxybutanoyl-[acyl-carrier protein] <=> But-2-enoyl-[acyl-carrier protein] + H2O (R04428, EC 4.2.1.59). Catalysed by 3-hydroxyacyl-[acyl-carrier protein] dehydratase / trans-2-decenoyl-[acyl-carrier protein] isomerase: fabA (NCG89_07410); 3-hydroxyacyl-[acyl-carrier-protein] dehydratase: fabZ (NCG89_15790).
4) But-2-enoyl-[acyl-carrier protein] <=> Butyryl-[acp]. Butyryl-[acp] + NAD+ <=> But-2-enoyl-[acyl-carrier protein] + NADH + H+ (R04429, EC 1.3.1.9). Catalysed by enoyl-[acyl-carrier protein] reductase / trans-2-enoyl-CoA reductase (NAD+): NCG89_03575.
5) Butyryl-[acp] + Malonyl-[acyl-carrier protein] <=> 3-Oxohexanoyl-[acp]. Butyryl-[acp] + Malonyl-[acyl-carrier protein] <=> 3-Oxohexanoyl-[acp] + CO2 + Acyl-carrier protein (R04952, EC 2.3.1.179, 2.3.1.41). Catalysed by 3-oxoacyl-[acyl-carrier-protein] synthase I: fabB; 3-oxoacyl-[acyl-carrier-protein] synthase II: fabF.
6) 3-Oxohexanoyl-[acp] <=> (3R)-3-Hydroxyhexanoyl-[acyl-carrier protein]. (3R)-3-Hydroxyhexanoyl-[acyl-carrier protein] + NADP+ <=> 3-Oxohexanoyl-[acp] + NADPH + H+ (R04953, EC 1.1.1.100). Catalysed by 3-oxoacyl-[acyl-carrier protein] reductase: fabG, NCG89_03370, NCG89_15125, NCG89_16635.
7) (3R)-3-Hydroxyhexanoyl-[acyl-carrier protein] <=> trans-Hex-2-enoyl-[acp]. (3R)-3-Hydroxyhexanoyl-[acyl-carrier protein] <=> trans-Hex-2-enoyl-[acp] + H2O (R04954, EC 4.2.1.59). Catalysed by 3-hydroxyacyl-[acyl-carrier protein] dehydratase / trans-2-decenoyl-[acyl-carrier protein] isomerase: fabA; 3-hydroxyacyl-[acyl-carrier-protein] dehydratase: fabZ.
8) trans-Hex-2-enoyl-[acp] <=> Hexanoyl-[acp]. Hexanoyl-[acp] + NAD+ <=> trans-Hex-2-enoyl-[acp] + NADH + H+ (R04955, EC 1.3.1.9). Catalysed by enoyl-[acyl-carrier protein] reductase / trans-2-enoyl-CoA reductase (NAD+): NCG89_03575.
9) Hexanoyl-[acp] + Malonyl-[acyl-carrier protein] <=> 3-Oxooctanoyl-[acp]. Hexanoyl-[acp] + Malonyl-[acyl-carrier protein] <=> 3-Oxooctanoyl-[acp] + CO2 + Acyl-carrier protein (R04957, EC 2.3.1.179, 2.3.1.41). Catalysed by 3-oxoacyl-[acyl-carrier-protein] synthase I: fabB; 3-oxoacyl-[acyl-carrier-protein] synthase II: fabF.
10) 3-Oxooctanoyl-[acp] <=> (3R)-3-Hydroxyoctanoyl-[acyl-carrier protein]. (3R)-3-Hydroxyoctanoyl-[acyl-carrier protein] + NADP+ <=> 3-Oxooctanoyl-[acp] + NADPH + H+ (R04536, EC 1.1.1.100). Catalysed by 3-oxoacyl-[acyl-carrier protein] reductase: fabG, NCG89_03370, NCG89_15125, NCG89_16635.
11) (3R)-3-Hydroxyoctanoyl-[acyl-carrier protein] <=> trans-Oct-2-enoyl-[acp]. (3R)-3-Hydroxyoctanoyl-[acyl-carrier protein] <=> trans-Oct-2-enoyl-[acp] + H2O (R04537, EC 4.2.1.59). Catalysed by 3-hydroxyacyl-[acyl-carrier protein] dehydratase / trans-2-decenoyl-[acyl-carrier protein] isomerase: fabA; 3-hydroxyacyl-[acyl-carrier-protein] dehydratase: fabZ.
12) trans-Oct-2-enoyl-[acp] <=> Octanoyl-[acp]. Octanoyl-[acp] + NAD+ <=> trans-Oct-2-enoyl-[acp] + NADH + H+ (R04958, EC 1.3.1.9). Catalysed by enoyl-[acyl-carrier protein] reductase / trans-2-enoyl-CoA reductase (NAD+): NCG89_03575.
13) Octanoyl-[acp] + Malonyl-[acyl-carrier protein] <=> 3-Oxodecanoyl-[acp]. Octanoyl-[acp] + Malonyl-[acyl-carrier protein] <=> 3-Oxodecanoyl-[acp] + CO2 + Acyl-carrier protein (R04960, EC 2.3.1.179, 2.3.1.41). Catalysed by 3-oxoacyl-[acyl-carrier-protein] synthase I: fabB; 3-oxoacyl-[acyl-carrier-protein] synthase II: fabF.
14) 3-Oxodecanoyl-[acp] <=> (3R)-3-Hydroxydecanoyl-[acyl-carrier protein]. (3R)-3-Hydroxydecanoyl-[acyl-carrier protein] + NADP+ <=> 3-Oxodecanoyl-[acp] + NADPH (R04534, EC 1.1.1.100). Catalysed by 3-oxoacyl-[acyl-carrier protein] reductase: fabG, NCG89_03370, NCG89_15125, NCG89_16635.
15) (3R)-3-Hydroxydecanoyl-[acyl-carrier protein] <=> trans-Dec-2-enoyl-[acp]. (3R)-3-Hydroxydecanoyl-[acyl-carrier protein] <=> trans-Dec-2-enoyl-[acp] + H2O (R04535, EC 4.2.1.59). Catalysed by 3-hydroxyacyl-[acyl-carrier protein] dehydratase / trans-2-decenoyl-[acyl-carrier protein] isomerase: fabA; 3-hydroxyacyl-[acyl-carrier-protein] dehydratase: fabZ.
16) trans-Dec-2-enoyl-[acp] <=> Decanoyl-[acp]. Decanoyl-[acp] + NAD+ <=> trans-Dec-2-enoyl-[acp] + NADH + H+ (R04961, EC 1.3.1.9). Catalysed by enoyl-[acyl-carrier protein] reductase / trans-2-enoyl-CoA reductase (NAD+): NCG89_03575.
17) Decanoyl-[acp] + Malonyl-[acyl-carrier protein] <=> 3-Oxododecanoyl-[acp]. Decanoyl-[acp] + Malonyl-[acyl-carrier protein] <=> 3-Oxododecanoyl-[acp] + CO2 + Acyl-carrier protein (R04963, EC 2.3.1.179, 2.3.1.41). Catalysed by 3-oxoacyl-[acyl-carrier-protein] synthase I: fabB; 3-oxoacyl-[acyl-carrier-protein] synthase II: fabF.
18) 3-Oxododecanoyl-[acp] <=> (3R)-3-Hydroxydodecanoyl-[acyl-carrier protein]. (3R)-3-Hydroxydodecanoyl-[acyl-carrier protein] + NADP+ <=> 3-Oxododecanoyl-[acp] + NADPH + H+ (R04964, EC 1.1.1.100). Catalysed by 3-oxoacyl-[acyl-carrier protein] reductase: fabG, NCG89_03370, NCG89_15125, NCG89_16635.
19) (3R)-3-Hydroxydodecanoyl-[acyl-carrier protein] <=> trans-Dodec-2-enoyl-[acp]. (3R)-3-Hydroxydodecanoyl-[acyl-carrier protein] <=> trans-Dodec-2-enoyl-[acp] + H2O (R04965, EC 4.2.1.59). Catalysed by 3-hydroxyacyl-[acyl-carrier protein] dehydratase / trans-2-decenoyl-[acyl-carrier protein] isomerase: fabA; 3-hydroxyacyl-[acyl-carrier-protein] dehydratase: fabZ.
20) trans-Dodec-2-enoyl-[acp] <=> Dodecanoyl-[acyl-carrier protein]. Dodecanoyl-[acyl-carrier protein] + NAD+ <=> trans-Dodec-2-enoyl-[acp] + NADH + H+ (R04724, EC 1.3.1.9). Catalysed by enoyl-[acyl-carrier protein] reductase / trans-2-enoyl-CoA reductase (NAD+): NCG89_03575.
21) Dodecanoyl-[acyl-carrier protein] + Malonyl-[acyl-carrier protein] <=> 3-Oxotetradecanoyl-[acp]. Dodecanoyl-[acyl-carrier protein] + Malonyl-[acyl-carrier protein] <=> 3-Oxotetradecanoyl-[acp] + CO2 + Acyl-carrier protein (R04726, EC 2.3.1.179, 2.3.1.41). Catalysed by 3-oxoacyl-[acyl-carrier-protein] synthase I: fabB; 3-oxoacyl-[acyl-carrier-protein] synthase II: fabF.
22) 3-Oxotetradecanoyl-[acp] <=> (3R)-3-Hydroxytetradecanoyl-[acyl-carrier protein]. (3R)-3-Hydroxytetradecanoyl-[acyl-carrier protein] + NADP+ <=> 3-Oxotetradecanoyl-[acp] + NADPH + H+ (R04566, EC 1.1.1.100). Catalysed by 3-oxoacyl-[acyl-carrier protein] reductase: fabG, NCG89_03370, NCG89_15125, NCG89_16635.
23) (3R)-3-Hydroxytetradecanoyl-[acyl-carrier protein] <=> trans-Tetradec-2-enoyl-[acp]. (3R)-3-Hydroxytetradecanoyl-[acyl-carrier protein] <=> trans-Tetradec-2-enoyl-[acp] + H2O (R04568, EC 4.2.1.59). Catalysed by 3-hydroxyacyl-[acyl-carrier protein] dehydratase / trans-2-decenoyl-[acyl-carrier protein] isomerase: fabA; 3-hydroxyacyl-[acyl-carrier-protein] dehydratase: fabZ.
24) trans-Tetradec-2-enoyl-[acp] <=> Tetradecanoyl-[acp]. Tetradecanoyl-[acp] + NAD+ <=> trans-Tetradec-2-enoyl-[acp] + NADH + H+ (R04966, EC 1.3.1.9). Catalysed by enoyl-[acyl-carrier protein] reductase / trans-2-enoyl-CoA reductase (NAD+): NCG89_03575.
25) Tetradecanoyl-[acp] + Malonyl-[acyl-carrier protein] <=> 3-Oxohexadecanoyl-[acp]. Tetradecanoyl-[acp] + Malonyl-[acyl-carrier protein] <=> 3-Oxohexadecanoyl-[acp] + CO2 + Acyl-carrier protein (R04968, EC 2.3.1.179, 2.3.1.41). Catalysed by 3-oxoacyl-[acyl-carrier-protein] synthase I: fabB; 3-oxoacyl-[acyl-carrier-protein] synthase II: fabF.
26) 3-Oxohexadecanoyl-[acp] <=> (3R)-3-Hydroxypalmitoyl-[acyl-carrier protein]. (3R)-3-Hydroxypalmitoyl-[acyl-carrier protein] + NADP+ <=> 3-Oxohexadecanoyl-[acp] + NADPH + H+ (R04543, EC 1.1.1.100). Catalysed by 3-oxoacyl-[acyl-carrier protein] reductase: fabG, NCG89_03370, NCG89_15125, NCG89_16635.
27) (3R)-3-Hydroxypalmitoyl-[acyl-carrier protein] <=> trans-Hexadec-2-enoyl-[acp]. (3R)-3-Hydroxypalmitoyl-[acyl-carrier protein] <=> trans-Hexadec-2-enoyl-[acp] + H2O (R04544, EC 4.2.1.59). Catalysed by 3-hydroxyacyl-[acyl-carrier protein] dehydratase / trans-2-decenoyl-[acyl-carrier protein] isomerase: fabA; 3-hydroxyacyl-[acyl-carrier-protein] dehydratase: fabZ.
28) trans-Hexadec-2-enoyl-[acp] <=> Hexadecanoyl-[acp]. Hexadecanoyl-[acp] + NAD+ <=> trans-Hexadec-2-enoyl-[acp] + NADH + H+ (R04969, EC 1.3.1.9). Catalysed by enoyl-[acyl-carrier protein] reductase / trans-2-enoyl-CoA reductase (NAD+): NCG89_03575.

[beta-Oxidation (module M00087, complete in this genome)]
1) Palmitoyl-CoA <=> trans-Hexadec-2-enoyl-CoA. Palmitoyl-CoA + FAD <=> trans-Hexadec-2-enoyl-CoA + FADH2 (R01279, EC 1.3.8.7, 1.3.8.8). Catalysed by acyl-CoA dehydrogenase: NCG89_10705, NCG89_13845, NCG89_13895, NCG89_13940, NCG89_14425, NCG89_15095, NCG89_15640; long-chain-acyl-CoA dehydrogenase: NCG89_04440, NCG89_14375, NCG89_15600.
2) trans-Hexadec-2-enoyl-CoA <=> (S)-3-Hydroxyhexadecanoyl-CoA. (S)-3-Hydroxyhexadecanoyl-CoA <=> trans-Hexadec-2-enoyl-CoA + H2O (R04738, EC 4.2.1.17). Catalysed by enoyl-CoA hydratase: NCG89_13760; 3-hydroxyacyl-CoA dehydrogenase / enoyl-CoA hydratase / 3-hydroxybutyryl-CoA epimerase: NCG89_13920; 3-hydroxyacyl-CoA dehydrogenase / enoyl-CoA hydratase / 3-hydroxybutyryl-CoA epimerase / enoyl-CoA isomerase: fadB (NCG89_01060), NCG89_13680.
3) (S)-3-Hydroxyhexadecanoyl-CoA <=> 3-Oxopalmitoyl-CoA. (S)-3-Hydroxyhexadecanoyl-CoA + NAD+ <=> 3-Oxopalmitoyl-CoA + NADH + H+ (R04737, EC 1.1.1.35). Catalysed by 3-hydroxyacyl-CoA dehydrogenase / enoyl-CoA hydratase / 3-hydroxybutyryl-CoA epimerase: NCG89_13920; 3-hydroxyacyl-CoA dehydrogenase / enoyl-CoA hydratase / 3-hydroxybutyryl-CoA epimerase / enoyl-CoA isomerase: fadB, NCG89_13680.
4) 3-Oxopalmitoyl-CoA <=> Tetradecanoyl-CoA + Acetyl-CoA. Tetradecanoyl-CoA + Acetyl-CoA <=> CoA + 3-Oxopalmitoyl-CoA (R03991, EC 2.3.1.16). Catalysed by acetyl-CoA acyltransferase: fadA (NCG89_01065), NCG89_03930.
5) Tetradecanoyl-CoA <=> trans-Tetradec-2-enoyl-CoA. Tetradecanoyl-CoA + FAD <=> trans-Tetradec-2-enoyl-CoA + FADH2 (R03990, EC 1.3.8.7, 1.3.8.8). Catalysed by acyl-CoA dehydrogenase: NCG89_10705, NCG89_13845, NCG89_13895, NCG89_13940, NCG89_14425, NCG89_15095, NCG89_15640; long-chain-acyl-CoA dehydrogenase: NCG89_04440, NCG89_14375, NCG89_15600.
6) trans-Tetradec-2-enoyl-CoA <=> (S)-3-Hydroxytetradecanoyl-CoA. (S)-3-Hydroxytetradecanoyl-CoA <=> trans-Tetradec-2-enoyl-CoA + H2O (R04740, EC 4.2.1.17). Catalysed by enoyl-CoA hydratase: NCG89_13760; 3-hydroxyacyl-CoA dehydrogenase / enoyl-CoA hydratase / 3-hydroxybutyryl-CoA epimerase: NCG89_13920; 3-hydroxyacyl-CoA dehydrogenase / enoyl-CoA hydratase / 3-hydroxybutyryl-CoA epimerase / enoyl-CoA isomerase: fadB, NCG89_13680.
7) (S)-3-Hydroxytetradecanoyl-CoA <=> 3-Oxotetradecanoyl-CoA. (S)-3-Hydroxytetradecanoyl-CoA + NAD+ <=> 3-Oxotetradecanoyl-CoA + NADH (R04739, EC 1.1.1.35). Catalysed by 3-hydroxyacyl-CoA dehydrogenase / enoyl-CoA hydratase / 3-hydroxybutyryl-CoA epimerase: NCG89_13920; 3-hydroxyacyl-CoA dehydrogenase / enoyl-CoA hydratase / 3-hydroxybutyryl-CoA epimerase / enoyl-CoA isomerase: fadB, NCG89_13680.
8) 3-Oxotetradecanoyl-CoA <=> Lauroyl-CoA + Acetyl-CoA. Lauroyl-CoA + Acetyl-CoA <=> CoA + 3-Oxotetradecanoyl-CoA (R03858, EC 2.3.1.16). Catalysed by acetyl-CoA acyltransferase: fadA, NCG89_03930.
9) Lauroyl-CoA <=> 2-trans-Dodecenoyl-CoA. Lauroyl-CoA + FAD <=> 2-trans-Dodecenoyl-CoA + FADH2 (R03857, EC 1.3.8.7, 1.3.8.8). Catalysed by acyl-CoA dehydrogenase: NCG89_10705, NCG89_13845, NCG89_13895, NCG89_13940, NCG89_14425, NCG89_15095, NCG89_15640; long-chain-acyl-CoA dehydrogenase: NCG89_04440, NCG89_14375, NCG89_15600.
10) 2-trans-Dodecenoyl-CoA <=> (S)-3-Hydroxydodecanoyl-CoA. (S)-3-Hydroxydodecanoyl-CoA <=> 2-trans-Dodecenoyl-CoA + H2O (R04170, EC 4.2.1.17). Catalysed by enoyl-CoA hydratase: NCG89_13760; 3-hydroxyacyl-CoA dehydrogenase / enoyl-CoA hydratase / 3-hydroxybutyryl-CoA epimerase: NCG89_13920; 3-hydroxyacyl-CoA dehydrogenase / enoyl-CoA hydratase / 3-hydroxybutyryl-CoA epimerase / enoyl-CoA isomerase: fadB, NCG89_13680.
11) (S)-3-Hydroxydodecanoyl-CoA <=> 3-Oxododecanoyl-CoA. (S)-3-Hydroxydodecanoyl-CoA + NAD+ <=> 3-Oxododecanoyl-CoA + NADH + H+ (R04741, EC 1.1.1.35). Catalysed by 3-hydroxyacyl-CoA dehydrogenase / enoyl-CoA hydratase / 3-hydroxybutyryl-CoA epimerase: NCG89_13920; 3-hydroxyacyl-CoA dehydrogenase / enoyl-CoA hydratase / 3-hydroxybutyryl-CoA epimerase / enoyl-CoA isomerase: fadB, NCG89_13680.
12) 3-Oxododecanoyl-CoA <=> Decanoyl-CoA + Acetyl-CoA. Decanoyl-CoA + Acetyl-CoA <=> CoA + 3-Oxododecanoyl-CoA (R04742, EC 2.3.1.16). Catalysed by acetyl-CoA acyltransferase: fadA, NCG89_03930.
13) Decanoyl-CoA <=> trans-Dec-2-enoyl-CoA. Decanoyl-CoA + FAD <=> trans-Dec-2-enoyl-CoA + FADH2 (R04754, EC 1.3.8.7, 1.3.8.8). Catalysed by acyl-CoA dehydrogenase: NCG89_10705, NCG89_13845, NCG89_13895, NCG89_13940, NCG89_14425, NCG89_15095, NCG89_15640; long-chain-acyl-CoA dehydrogenase: NCG89_04440, NCG89_14375, NCG89_15600.
14) trans-Dec-2-enoyl-CoA <=> (S)-Hydroxydecanoyl-CoA. (S)-Hydroxydecanoyl-CoA <=> trans-Dec-2-enoyl-CoA + H2O (R04744, EC 4.2.1.17). Catalysed by enoyl-CoA hydratase: NCG89_13760; 3-hydroxyacyl-CoA dehydrogenase / enoyl-CoA hydratase / 3-hydroxybutyryl-CoA epimerase: NCG89_13920; 3-hydroxyacyl-CoA dehydrogenase / enoyl-CoA hydratase / 3-hydroxybutyryl-CoA epimerase / enoyl-CoA isomerase: fadB, NCG89_13680.
15) (S)-Hydroxydecanoyl-CoA <=> 3-Oxodecanoyl-CoA. Reaction R04743.
16) 3-Oxodecanoyl-CoA <=> Octanoyl-CoA + Acetyl-CoA. Octanoyl-CoA + Acetyl-CoA <=> CoA + 3-Oxodecanoyl-CoA (R03778, EC 2.3.1.16). Catalysed by acetyl-CoA acyltransferase: fadA, NCG89_03930.
17) Octanoyl-CoA <=> trans-Oct-2-enoyl-CoA. Octanoyl-CoA + FAD <=> trans-Oct-2-enoyl-CoA + FADH2 (R03777, EC 1.3.8.7, 1.3.8.8). Catalysed by acyl-CoA dehydrogenase: NCG89_10705, NCG89_13845, NCG89_13895, NCG89_13940, NCG89_14425, NCG89_15095, NCG89_15640; long-chain-acyl-CoA dehydrogenase: NCG89_04440, NCG89_14375, NCG89_15600.
18) trans-Oct-2-enoyl-CoA <=> (S)-3-Hydroxyoctanoyl-CoA. (S)-3-Hydroxyoctanoyl-CoA <=> trans-Oct-2-enoyl-CoA + H2O (R04746, EC 4.2.1.17). Catalysed by enoyl-CoA hydratase: NCG89_13760; 3-hydroxyacyl-CoA dehydrogenase / enoyl-CoA hydratase / 3-hydroxybutyryl-CoA epimerase: NCG89_13920; 3-hydroxyacyl-CoA dehydrogenase / enoyl-CoA hydratase / 3-hydroxybutyryl-CoA epimerase / enoyl-CoA isomerase: fadB, NCG89_13680.
19) (S)-3-Hydroxyoctanoyl-CoA <=> 3-Oxooctanoyl-CoA. (S)-3-Hydroxyoctanoyl-CoA + NAD+ <=> 3-Oxooctanoyl-CoA + NADH + H+ (R04745, EC 1.1.1.35). Catalysed by 3-hydroxyacyl-CoA dehydrogenase / enoyl-CoA hydratase / 3-hydroxybutyryl-CoA epimerase: NCG89_13920; 3-hydroxyacyl-CoA dehydrogenase / enoyl-CoA hydratase / 3-hydroxybutyryl-CoA epimerase / enoyl-CoA isomerase: fadB, NCG89_13680.
20) 3-Oxooctanoyl-CoA <=> Hexanoyl-CoA + Acetyl-CoA. Hexanoyl-CoA + Acetyl-CoA <=> CoA + 3-Oxooctanoyl-CoA (R04747, EC 2.3.1.16). Catalysed by acetyl-CoA acyltransferase: fadA, NCG89_03930.
21) Hexanoyl-CoA <=> trans-Hex-2-enoyl-CoA. Hexanoyl-CoA + FAD <=> trans-Hex-2-enoyl-CoA + FADH2 (R04751, EC 1.3.8.7, 1.3.8.8). Catalysed by acyl-CoA dehydrogenase: NCG89_10705, NCG89_13845, NCG89_13895, NCG89_13940, NCG89_14425, NCG89_15095, NCG89_15640; long-chain-acyl-CoA dehydrogenase: NCG89_04440, NCG89_14375, NCG89_15600.
22) trans-Hex-2-enoyl-CoA <=> (S)-Hydroxyhexanoyl-CoA. (S)-Hydroxyhexanoyl-CoA <=> trans-Hex-2-enoyl-CoA + H2O (R04749, EC 4.2.1.17). Catalysed by enoyl-CoA hydratase: NCG89_13760; 3-hydroxyacyl-CoA dehydrogenase / enoyl-CoA hydratase / 3-hydroxybutyryl-CoA epimerase: NCG89_13920; 3-hydroxyacyl-CoA dehydrogenase / enoyl-CoA hydratase / 3-hydroxybutyryl-CoA epimerase / enoyl-CoA isomerase: fadB, NCG89_13680.
23) (S)-Hydroxyhexanoyl-CoA <=> 3-Oxohexanoyl-CoA. (S)-Hydroxyhexanoyl-CoA + NAD+ <=> 3-Oxohexanoyl-CoA + NADH + H+ (R04748, EC 1.1.1.35). Catalysed by 3-hydroxyacyl-CoA dehydrogenase / enoyl-CoA hydratase / 3-hydroxybutyryl-CoA epimerase: NCG89_13920; 3-hydroxyacyl-CoA dehydrogenase / enoyl-CoA hydratase / 3-hydroxybutyryl-CoA epimerase / enoyl-CoA isomerase: fadB, NCG89_13680.
24) 3-Oxohexanoyl-CoA <=> Butanoyl-CoA + Acetyl-CoA. Acetyl-CoA + Butanoyl-CoA <=> CoA + 3-Oxohexanoyl-CoA (R01177, EC 2.3.1.16, 2.3.1.9). Catalysed by acetyl-CoA C-acetyltransferase: NCG89_03365, NCG89_04425, NCG89_04500, NCG89_06180, NCG89_13750, NCG89_13915, NCG89_14340; acetyl-CoA acyltransferase: fadA, NCG89_03930.
25) Butanoyl-CoA <=> Crotonoyl-CoA. Butanoyl-CoA + FAD <=> FADH2 + Crotonoyl-CoA (R01175, EC 1.3.8.7). Catalysed by acyl-CoA dehydrogenase: NCG89_10705, NCG89_13845, NCG89_13895, NCG89_13940, NCG89_14425, NCG89_15095, NCG89_15640.
26) Crotonoyl-CoA <=> (S)-3-Hydroxybutanoyl-CoA. (S)-3-Hydroxybutanoyl-CoA <=> Crotonoyl-CoA + H2O (R03026, EC 4.2.1.17). Catalysed by enoyl-CoA hydratase: NCG89_13760; 3-hydroxyacyl-CoA dehydrogenase / enoyl-CoA hydratase / 3-hydroxybutyryl-CoA epimerase: NCG89_13920; 3-hydroxyacyl-CoA dehydrogenase / enoyl-CoA hydratase / 3-hydroxybutyryl-CoA epimerase / enoyl-CoA isomerase: fadB, NCG89_13680.
27) (S)-3-Hydroxybutanoyl-CoA <=> Acetoacetyl-CoA. (S)-3-Hydroxybutanoyl-CoA + NAD+ <=> Acetoacetyl-CoA + NADH + H+ (R01975, EC 1.1.1.35). Catalysed by 3-hydroxyacyl-CoA dehydrogenase / enoyl-CoA hydratase / 3-hydroxybutyryl-CoA epimerase: NCG89_13920; 3-hydroxyacyl-CoA dehydrogenase / enoyl-CoA hydratase / 3-hydroxybutyryl-CoA epimerase / enoyl-CoA isomerase: fadB, NCG89_13680.
28) Acetoacetyl-CoA <=> Acetyl-CoA. 2 Acetyl-CoA <=> CoA + Acetoacetyl-CoA (R00238, EC 2.3.1.16, 2.3.1.9). Catalysed by acetyl-CoA C-acetyltransferase: NCG89_03365, NCG89_04425, NCG89_04500, NCG89_06180, NCG89_13750, NCG89_13915, NCG89_14340; acetyl-CoA acyltransferase: fadA, NCG89_03930.

[Citrate cycle (TCA cycle, Krebs cycle) (module M00009, complete in this genome)]
1) Acetyl-CoA + Oxaloacetate <=> Citrate. Citrate + CoA <=> Acetyl-CoA + H2O + Oxaloacetate (R00351, EC 2.3.3.1, 2.3.3.5). Catalysed by citrate synthase: gltA (NCG89_00405); 2-methylcitrate synthase: prpC (NCG89_02865).
2) Citrate <=> Isocitrate. Citrate <=> cis-Aconitate + H2O (R01325, EC 4.2.1.3). Catalysed by aconitate hydratase 2 / 2-methylisocitrate dehydratase: acnB (NCG89_00120); aconitate hydratase A / 2-methylisocitrate dehydratase: acnA (NCG89_15035). Then: Isocitrate <=> cis-Aconitate + H2O (R01900, EC 4.2.1.3). Catalysed by aconitate hydratase 2 / 2-methylisocitrate dehydratase: acnB; aconitate hydratase A / 2-methylisocitrate dehydratase: acnA. Alternatively: Citrate <=> Isocitrate (R01324, EC 4.2.1.3). Catalysed by aconitate hydratase 2 / 2-methylisocitrate dehydratase: acnB; aconitate hydratase A / 2-methylisocitrate dehydratase: acnA.
3) Isocitrate <=> 2-Oxoglutarate. Isocitrate + NADP+ <=> Oxalosuccinate + NADPH + H+ (R01899, EC 1.1.1.42). Catalysed by isocitrate dehydrogenase: icd (NCG89_01375). Then: Oxalosuccinate <=> 2-Oxoglutarate + CO2 (R00268, EC 1.1.1.42). Catalysed by isocitrate dehydrogenase: icd. Alternatively: Isocitrate + NADP+ <=> 2-Oxoglutarate + CO2 + NADPH + H+ (R00267, EC 1.1.1.42). Catalysed by isocitrate dehydrogenase: icd.
4) 2-Oxoglutarate + Enzyme N6-(lipoyl)lysine => [Dihydrolipoyllysine-residue succinyltransferase] S-succinyldihydrolipoyllysine. 2-Oxoglutarate + Thiamin diphosphate <=> 3-Carboxy-1-hydroxypropyl-ThPP + CO2 (R00621, EC 1.2.4.2). Catalysed by 2-oxoglutarate dehydrogenase E1 component: NCG89_00430. Then: 3-Carboxy-1-hydroxypropyl-ThPP + Enzyme N6-(lipoyl)lysine <=> [Dihydrolipoyllysine-residue succinyltransferase] S-succinyldihydrolipoyllysine + Thiamin diphosphate (R03316, EC 1.2.4.2). Catalysed by 2-oxoglutarate dehydrogenase E1 component: NCG89_00430. Alternatively: 2-Oxoglutarate + Enzyme N6-(lipoyl)lysine <=> [Dihydrolipoyllysine-residue succinyltransferase] S-succinyldihydrolipoyllysine + CO2 (R01700, EC 1.2.4.2). Catalysed by 2-oxoglutarate dehydrogenase E1 component: NCG89_00430.
5) [Dihydrolipoyllysine-residue succinyltransferase] S-succinyldihydrolipoyllysine => Succinyl-CoA + Enzyme N6-(dihydrolipoyl)lysine. Succinyl-CoA + Enzyme N6-(dihydrolipoyl)lysine <=> CoA + [Dihydrolipoyllysine-residue succinyltransferase] S-succinyldihydrolipoyllysine (R02570, EC 2.3.1.61). Catalysed by 2-oxoglutarate dehydrogenase E2 component (dihydrolipoamide succinyltransferase): odhB (NCG89_00435).
6) Enzyme N6-(dihydrolipoyl)lysine <=> Enzyme N6-(lipoyl)lysine. Enzyme N6-(dihydrolipoyl)lysine + NAD+ <=> Enzyme N6-(lipoyl)lysine + NADH + H+ (R07618, EC 1.8.1.4). Catalysed by dihydrolipoyl dehydrogenase: lpdA (NCG89_00440).
- Alternative to steps 4-5: 2-Oxoglutarate <=> Succinyl-CoA. 2 Reduced ferredoxin + Succinyl-CoA + CO2 + 2 H+ <=> 2 Oxidized ferredoxin + 2-Oxoglutarate + CoA (R01197, EC 1.2.7.11, 1.2.7.3). Catalysed by 2-oxoglutarate/2-oxoacid ferredoxin oxidoreductase subunit alpha: NCG89_14465; 2-oxoglutarate/2-oxoacid ferredoxin oxidoreductase subunit beta: NCG89_14470.
7) Succinyl-CoA <=> Succinate. ATP + Succinate + CoA <=> ADP + Orthophosphate + Succinyl-CoA (R00405, EC 6.2.1.5). Catalysed by succinyl-CoA synthetase alpha subunit: sucD (NCG89_00450); succinyl-CoA synthetase beta subunit: sucC (NCG89_00445).
8) Succinate <=> Fumarate. Quinone + Succinate <=> Hydroquinone + Fumarate (R02164, EC 1.3.5.1). Catalysed by succinate dehydrogenase flavoprotein subunit: sdhA (NCG89_00420); succinate dehydrogenase iron-sulfur subunit: NCG89_00425; succinate dehydrogenase cytochrome b subunit: sdhC (NCG89_00410); succinate dehydrogenase membrane anchor subunit: sdhD (NCG89_00415).
9) Fumarate <=> (S)-Malate. (S)-Malate <=> Fumarate + H2O (R01082, EC 4.2.1.2). Catalysed by fumarate hydratase, class I: NCG89_05380; fumarate hydratase, class II: NCG89_16610.
10) (S)-Malate <=> Oxaloacetate. (S)-Malate + NAD+ <=> Oxaloacetate + NADH + H+ (R00342, EC 1.1.1.37). Catalysed by malate dehydrogenase: NCG89_16665.

[Tetrahydrofolate biosynthesis, GTP => THF (module M00126, complete in this genome)]
1) GTP <=> Formamidopyrimidine nucleoside triphosphate. GTP + H2O <=> Formamidopyrimidine nucleoside triphosphate (R00428, EC 3.5.4.16). Catalysed by GTP cyclohydrolase IA: folE (NCG89_00480), folE (NCG89_14895).
2) Formamidopyrimidine nucleoside triphosphate <=> 2,5-Diaminopyrimidine nucleoside triphosphate. Formamidopyrimidine nucleoside triphosphate + H2O <=> 2,5-Diaminopyrimidine nucleoside triphosphate + Formate (R05046, EC 3.5.4.16). Catalysed by GTP cyclohydrolase IA: folE.
3) 2,5-Diaminopyrimidine nucleoside triphosphate <=> 2,5-Diamino-6-(5'-triphosphoryl-3',4'-trihydroxy-2'-oxopentyl)-amino-4-oxopyrimidine (R05048, EC 3.5.4.16). Catalysed by GTP cyclohydrolase IA: folE.
4) 2,5-Diamino-6-(5'-triphosphoryl-3',4'-trihydroxy-2'-oxopentyl)-amino-4-oxopyrimidine <=> 7,8-Dihydroneopterin 3'-triphosphate. 7,8-Dihydroneopterin 3'-triphosphate + H2O <=> 2,5-Diamino-6-(5'-triphosphoryl-3',4'-trihydroxy-2'-oxopentyl)-amino-4-oxopyrimidine (R04639, EC 3.5.4.16). Catalysed by GTP cyclohydrolase IA: folE.
5) 7,8-Dihydroneopterin 3'-triphosphate <=> Dihydroneopterin phosphate. Reaction R04638.
6) Dihydroneopterin phosphate <=> 7,8-Dihydroneopterin. Reaction R04621.
- Alternative to steps 5-6: 7,8-Dihydroneopterin 3'-triphosphate <=> 7,8-Dihydroneopterin. 7,8-Dihydroneopterin 3'-triphosphate + 3 H2O <=> 7,8-Dihydroneopterin + 3 Orthophosphate (R04620, EC 3.1.3.1). Catalysed by alkaline phosphatase: NCG89_04085; alkaline phosphatase D: NCG89_05535.
7) 7,8-Dihydroneopterin <=> 6-(Hydroxymethyl)-7,8-dihydropterin. 7,8-Dihydroneopterin <=> Glycolaldehyde + 6-(Hydroxymethyl)-7,8-dihydropterin (R03504, EC 4.1.2.25). Catalysed by 7,8-dihydroneopterin aldolase/epimerase/oxygenase: folB (NCG89_14985).
8) 6-(Hydroxymethyl)-7,8-dihydropterin <=> 6-Hydroxymethyl-7,8-dihydropterin diphosphate. ATP + 6-(Hydroxymethyl)-7,8-dihydropterin <=> AMP + 6-Hydroxymethyl-7,8-dihydropterin diphosphate (R03503, EC 2.7.6.3). Catalysed by 2-amino-4-hydroxy-6-hydroxymethyldihydropteridine diphosphokinase: folK (NCG89_07855), folK (NCG89_14990).
9) From the product of step 7: 6-(Hydroxymethyl)-7,8-dihydropterin <=> Dihydropteroate. 6-(Hydroxymethyl)-7,8-dihydropterin + 4-Aminobenzoate <=> Dihydropteroate + H2O (R03066, EC 2.5.1.15). Catalysed by dihydropteroate synthase: folP (NCG89_12820).
10) From the product of step 8: 6-Hydroxymethyl-7,8-dihydropterin diphosphate <=> Dihydropteroate. 6-Hydroxymethyl-7,8-dihydropterin diphosphate + 4-Aminobenzoate <=> Diphosphate + Dihydropteroate (R03067, EC 2.5.1.15). Catalysed by dihydropteroate synthase: folP.
11) Dihydropteroate <=> Dihydrofolate. ATP + Dihydropteroate + L-Glutamate <=> ADP + Orthophosphate + Dihydrofolate (R02237, EC 6.3.2.12, 6.3.2.17). Catalysed by dihydrofolate synthase / folylpolyglutamate synthase: folC (NCG89_00045).
12) Dihydrofolate <=> Tetrahydrofolate. Tetrahydrofolate + NAD+ <=> Dihydrofolate + NADH + H+ (R00936, EC 1.5.1.3). Catalysed by dihydrofolate reductase: NCG89_11315. Alternatively: Tetrahydrofolate + NADP+ <=> Dihydrofolate + NADPH + H+ (R00939, EC 1.5.1.3). Catalysed by dihydrofolate reductase: NCG89_11315.

[De novo purine biosynthesis, PRPP + glutamine => IMP (module M00048, complete in this genome)]
1) 5-Phospho-alpha-D-ribose 1-diphosphate + L-Glutamine <=> 5-Phosphoribosylamine. 5-Phosphoribosylamine + Diphosphate + L-Glutamate <=> L-Glutamine + 5-Phospho-alpha-D-ribose 1-diphosphate + H2O (R01072, EC 2.4.2.14). Catalysed by amidophosphoribosyltransferase: purF (NCG89_00060).
2) 5-Phosphoribosylamine <=> 5'-Phosphoribosylglycinamide. ATP + 5-Phosphoribosylamine + Glycine <=> ADP + Orthophosphate + 5'-Phosphoribosylglycinamide (R04144, EC 6.3.4.13). Catalysed by phosphoribosylamine---glycine ligase: purD (NCG89_05155).
3) 5'-Phosphoribosylglycinamide <=> 5'-Phosphoribosyl-N-formylglycinamide. 10-Formyltetrahydrofolate + 5'-Phosphoribosylglycinamide <=> Tetrahydrofolate + 5'-Phosphoribosyl-N-formylglycinamide (R04325, EC 2.1.2.2). Catalysed by phosphoribosylglycinamide formyltransferase 1: purN (NCG89_03875). Alternatively: Formate + ATP + 5'-Phosphoribosylglycinamide <=> ADP + Orthophosphate + 5'-Phosphoribosyl-N-formylglycinamide (R06974, EC 6.3.1.21). Catalysed by phosphoribosylglycinamide formyltransferase 2: purT (NCG89_10875).
4) 5'-Phosphoribosyl-N-formylglycinamide <=> 2-(Formamido)-N1-(5'-phosphoribosyl)acetamidine. ATP + 5'-Phosphoribosyl-N-formylglycinamide + L-Glutamine + H2O <=> ADP + Orthophosphate + 2-(Formamido)-N1-(5'-phosphoribosyl)acetamidine + L-Glutamate (R04463, EC 6.3.5.3). Catalysed by phosphoribosylformylglycinamidine synthase: purL (NCG89_02250).
5) 2-(Formamido)-N1-(5'-phosphoribosyl)acetamidine <=> Aminoimidazole ribotide. ATP + 2-(Formamido)-N1-(5'-phosphoribosyl)acetamidine <=> ADP + Orthophosphate + Aminoimidazole ribotide (R04208, EC 6.3.3.1). Catalysed by phosphoribosylformylglycinamidine cyclo-ligase: purM (NCG89_03870).
6) Aminoimidazole ribotide <=> 5-Carboxyamino-1-(5-phospho-D-ribosyl)imidazole. ATP + Aminoimidazole ribotide + HCO3- <=> ADP + Orthophosphate + 5-Carboxyamino-1-(5-phospho-D-ribosyl)imidazole (R07404, EC 6.3.4.18). Catalysed by 5-(carboxyamino)imidazole ribonucleotide synthase: purK (NCG89_11640).
7) 5-Carboxyamino-1-(5-phospho-D-ribosyl)imidazole <=> 1-(5-Phospho-D-ribosyl)-5-amino-4-imidazolecarboxylate (R07405, EC 5.4.99.18). Catalysed by 5-(carboxyamino)imidazole ribonucleotide mutase: purE (NCG89_11645).
8) 1-(5-Phospho-D-ribosyl)-5-amino-4-imidazolecarboxylate <=> 1-(5'-Phosphoribosyl)-5-amino-4-(N-succinocarboxamide)-imidazole. ATP + 1-(5-Phospho-D-ribosyl)-5-amino-4-imidazolecarboxylate + L-Aspartate <=> ADP + Orthophosphate + 1-(5'-Phosphoribosyl)-5-amino-4-(N-succinocarboxamide)-imidazole (R04591, EC 6.3.2.6). Catalysed by phosphoribosylaminoimidazole-succinocarboxamide synthase: NCG89_04560.
9) 1-(5'-Phosphoribosyl)-5-amino-4-(N-succinocarboxamide)-imidazole <=> 1-(5'-Phosphoribosyl)-5-amino-4-imidazolecarboxamide. 1-(5'-Phosphoribosyl)-5-amino-4-(N-succinocarboxamide)-imidazole <=> Fumarate + 1-(5'-Phosphoribosyl)-5-amino-4-imidazolecarboxamide (R04559, EC 4.3.2.2). Catalysed by adenylosuccinate lyase: purB (NCG89_01400).
10) 1-(5'-Phosphoribosyl)-5-amino-4-imidazolecarboxamide <=> 1-(5'-Phosphoribosyl)-5-formamido-4-imidazolecarboxamide. 10-Formyltetrahydrofolate + 1-(5'-Phosphoribosyl)-5-amino-4-imidazolecarboxamide <=> Tetrahydrofolate + 1-(5'-Phosphoribosyl)-5-formamido-4-imidazolecarboxamide (R04560, EC 2.1.2.3). Catalysed by phosphoribosylaminoimidazolecarboxamide formyltransferase / IMP cyclohydrolase: purH (NCG89_05150).
11) 1-(5'-Phosphoribosyl)-5-formamido-4-imidazolecarboxamide <=> IMP. IMP + H2O <=> 1-(5'-Phosphoribosyl)-5-formamido-4-imidazolecarboxamide (R01127, EC 3.5.4.10). Catalysed by phosphoribosylaminoimidazolecarboxamide formyltransferase / IMP cyclohydrolase: purH.

[Valine/isoleucine biosynthesis, pyruvate => valine / 2-oxobutanoate => isoleucine (module M00019, complete in this genome)]
1) Pyruvate <=> (S)-2-Acetolactate. (S)-2-Acetolactate + CO2 <=> 2 Pyruvate (R00226, EC 2.2.1.6). Catalysed by acetolactate synthase I/II/III large subunit: NCG89_05190; acetolactate synthase I/III small subunit: ilvN (NCG89_05185).
